Cardiolipin Biosynthesis CL(20:2(11Z,14Z)/20:2(11Z,14Z)/18:0/22:6(4Z,7Z,10Z,13Z,16Z,19Z)) (SMP0246663)

Organism: Homo sapiens
Category: Metabolite Pathway / Metabolic

Reactions among these elements
1. Dihydroxyacetone phosphate + NADH => Glycerol 3-phosphate + NAD; enzyme: Glycerol-3-phosphate dehydrogenase [NAD(+)], cytoplasmic (GPD1)
2. Eicosadienoyl-CoA + Glycerol 3-phosphate => Coenzyme A + LysoPA(20:2(11Z,14Z)/0:0); enzyme: Glycerol-3-phosphate acyltransferase (GPAM)
3. LysoPA(20:2(11Z,14Z)/0:0) + Eicosadienoyl-CoA => Coenzyme A + PA(20:2(11Z,14Z)/20:2(11Z,14Z)); enzyme: 1-Acyl-sn-glycerol-3-phosphate acyltransferase epsilon

Proteins
Glycerol-3-phosphate dehydrogenase [NAD(+)], cytoplasmic (GPD1, P21695); 1-Acyl-sn-glycerol-3-phosphate acyltransferase epsilon (AGPAT5, Q9NUQ2); Phosphatidate cytidylyltransferase 2 (CDS2, O95674); CDP-diacylglycerol--glycerol-3-phosphate 3-phosphatidyltransferase, mitochondrial (PGS1, Q32NB8); Phosphatidylglycerophosphatase and protein-tyrosine phosphatase 1 (PTPMT1, Q8WUK0); Cardiolipin synthase (CRLS1, Q9UJA2); Glycerol-3-phosphate acyltransferase

Genes in the diagram
GPAM

Metabolites
CDP-DG(18:0/22:6(4Z,7Z,10Z,13Z,16Z,19Z)); Coenzyme A; Cytidine monophosphate; Cytidine triphosphate; Dihydroxyacetone phosphate; Eicosadienoyl-CoA; Glycerol 3-phosphate; Hydrogen Ion; LysoPA(20:2(11Z,14Z)/0:0); NAD; NADH; PA(20:2(11Z,14Z)/20:2(11Z,14Z)); PG(16:0/16:0); Phosphate; Pyrophosphate; Water

Summary
Cardiolipin (CL) is an important component of the inner mitochondrial membrane where it constitutes about 20% of the total lipid composition. It is essential for the optimal function of numerous enzymes that are involved in mitochondrial energy metabolism (Wikipedia). Cardiolipin biosynthesis occurs mainly in the mitochondria, but there also exists an alternative synthesis route for CDP-diacylglycerol that takes place in the endoplasmic reticulum. This second route may supplement this pathway. All membrane-localized enzymes are coloured dark green in the image. First, dihydroxyacetone phosphate (or glycerone phosphate) from glycolysis is used by the cytosolic enzyme glycerol-3-phosphate dehydrogenase [NAD(+)] to synthesize sn-glycerol 3-phosphate. Second, the mitochondrial outer membrane enzyme glycerol-3-phosphate acyltransferase esterifies an acyl-group to the sn-1 position of sn-glycerol 3-phosphate to form 1-acyl-sn-glycerol 3-phosphate (lysophosphatidic acid or LPA). Third, the enzyme 1-acyl-sn-glycerol-3-phosphate acyltransferase converts LPA into phosphatidic acid (PA or 1,2-diacyl-sn-glycerol 3-phosphate) by esterifying an acyl-group to the sn-2 position of the glycerol backbone. PA is then transferred to the inner mitochondrial membrane to continue cardiolipin synthesis. Fourth, magnesium-dependent phosphatidate cytidylyltransferase catalyzes the conversion of PA into CDP-diacylglycerol. Fifth, CDP-diacylglycerol--glycerol-3-phosphate 3-phosphatidyltransferase synthesizes phosphatidylglycerophosphate (PGP). Sixth, phosphatidylglycerophosphatase and protein-tyrosine phosphatase dephosphorylates PGP to form phosphatidylglycerol (PG). Last, cardiolipin synthase catalyzes the synthesis of cardiolipin by transferring a phosphatidyl group from a second CDP-diacylglycerol to PG. It requires a divalent metal cation cofactor.

References
PMID 16678169, PMID 21173190, PMID 22409430, PMID 18238778, PMID 16460752, PMID 24549054, PMID 7772607, PMID 14702039, PMID 17974005